One subsystem of Roseburia_intestinalis (ChildrenGutMicrobialGEMs), a genome-scale metabolic model of Roseburia intestinalis: 11 reactions.

1. ATP:D-tagatose-6-phosphate 1-phosphotransferase, EC 2.7.1.11
   ATP + D-Tagatose 6-phosphate ⇌ ADP + D-Tagatose 1,6-biphosphate  (cytosol)
   KEGG R03236

2. UDPglucose 4-epimerase, EC 5.1.3.2
   UDP-glucose ⇌ UDP-galactose  (cytosol)
   KEGG R00291

3. UDP-D-galactopyranose furanomutase, EC 5.4.99.9
   UDP-galactose ⇌ UDP-D-galacto-1,4-furanose  (cytosol)
   KEGG R00505

4. UTP:alpha-D-hexose-1-phosphate uridylyltransferase, EC 2.7.7.10
   D-Galactose 1-phosphate + UTP ⇌ PPi + UDP-galactose  (cytosol)
   KEGG R00502

5. rxn03838, EC 3.2.1.22
   H2O + Manninotriose → Melibiose + Galactose  (cytosol)
   KEGG R05549

6. ATP:D-galactose 1-phosphotransferase, EC 2.7.1.6
   ATP + Galactose ⇌ ADP + D-Galactose 1-phosphate  (cytosol)
   KEGG R01092

7. alpha-D-Glucoside glucohydrolase, EC 3.2.1.20
   H2O + Melibiose ⇌ D-Glucose + Galactose  (cytosol)
   KEGG R01101

8. a-galactosidase (stachyose), EC 3.2.1.22
   H2O + Stachyose → Melitose + Galactose  (cytosol)
   KEGG R03634

9. Raffinose fructohydrolase, EC 3.2.1.26
   H2O + Melitose → Melibiose + D-Fructose  (cytosol)
   KEGG R02410

10. Raffinose galactohydrolase, EC 3.2.1.22
   H2O + Melitose → Galactose + Sucrose  (cytosol)
   KEGG R01103

11. alpha-D-Glucoside glucohydrolase, EC 3.2.1.10
   H2O + Sucrose → D-Fructose + D-Glucose  (cytosol)
   KEGG R00801

Subsystem: Galactose metabolism